Anthocyanin biosynthesis in Pseudomonas aeruginosa
Subsystem of Pseudomonas_aeruginosa_RSW15_SEED_model (liaochen1988/Source_code_for_Pseudomonas_Metabolomics_Paper), a genome-scale metabolic model of Pseudomonas aeruginosa. It holds 6 reactions and 1 gene.
The model file names no subsystems; reactions are grouped by the subsystem or pathway that their identifiers have in BiGG, VMH, KEGG or MetaCyc, so a group may be only a fragment of its pathway.

- 4-Coumaroyl-CoA + Pelargonin <-> CoA + Pelargonidin 3-O-beta-D-glucoside 5-O-(6-coumaroyl-beta-D-glucoside) in the cytosol_0. hydroxycinnamoyl CoA anthocyanidin 3 5 diglucoside 5 O glucoside 6 O hydroxycinnamoyltransferase (EC 2.3.1.153), encoded by fig|287.6645.peg.6508.
- Caffeoyl-CoA + Cyanin <-> CoA + Cyanidin 3-glucoside 5-caffeoylglucoside in the cytosol_0. hydroxycinnamoyl CoA anthocyanidin 3 5 diglucoside 5 O glucoside 6 O hydroxycinnamoyltransferase (EC 2.3.1.153), encoded by fig|287.6645.peg.6508.
- Caffeoyl-CoA + Delphin <-> CoA + Delphinidin 3-glucoside 5-caffoyl-glucoside in the cytosol_0. hydroxycinnamoyl CoA anthocyanidin 3 5 diglucoside 5 O glucoside 6 O hydroxycinnamoyltransferase (EC 2.3.1.153), encoded by fig|287.6645.peg.6508.
- 4-Coumaroyl-CoA + Delphin <-> CoA + Delphinidin 3-O-beta-D-glucoside 5-O-(6-coumaroyl-beta-D-glucoside) in the cytosol_0. hydroxycinnamoyl CoA anthocyanidin 3 5 diglucoside 5 O glucoside 6 O hydroxycinnamoyltransferase (EC 2.3.1.153), encoded by fig|287.6645.peg.6508.
- Caffeoyl-CoA + Pelargonin <-> CoA + Pelargonidin 3-glucoside 5-caffeoylglucoside in the cytosol_0. hydroxycinnamoyl CoA anthocyanidin 3 5 diglucoside 5 O glucoside 6 O hydroxycinnamoyltransferase (EC 2.3.1.153), encoded by fig|287.6645.peg.6508.
- 4-Coumaroyl-CoA + Cyanin <-> CoA + Cyanidin 3-O-beta-D-glucoside 5-O-(6-coumaroyl-beta-D-glucoside) in the cytosol_0. hydroxycinnamoyl CoA anthocyanidin 3 5 diglucoside 5 O glucoside 6 O hydroxycinnamoyltransferase (EC 2.3.1.153), encoded by fig|287.6645.peg.6508.